One subsystem of AGORA2 Streptococcus pneumoniae SP9 BS68, a genome-scale metabolic model of Streptococcus pneumoniae SP9 BS68, version 2.01: 11 reactions and 10 genes.

1. adenylsuccinate lyase, EC 4.3.2.2
   N6-(1,2-Dicarboxyethyl)-AMP <=> AMP + Fumarate  (cytosol)
   Genes: CGSSP9BS68_RS20090

2. adenylosuccinate lyase, EC 4.3.2.2
   (S)-2-[5-Amino-1-(5-phospho-D-ribosyl)imidazole-4-carboxamido]succinate <=> 5-Amino-1-(5-Phospho-D-ribosyl)imidazole-4-carboxamide + Fumarate  (cytosol)
   Genes: CGSSP9BS68_RS20090

3. Phosphoribosylaminoimidazolecarboxamide Formyltransferase, EC 2.1.2.3
   10-Formyltetrahydrofolate + 5-Amino-1-(5-Phospho-D-ribosyl)imidazole-4-carboxamide <=> 5-Formamido-1-(5-phospho-D-ribosyl)imidazole-4-carboxamide + 5,6,7,8-Tetrahydrofolate  (cytosol)
   Genes: 406558.6.1517_12.peg

4. IMP Cyclohydrolase, EC 2.1.2.3, 3.5.4.10
   H2O + IMP <=> 5-Formamido-1-(5-phospho-D-ribosyl)imidazole-4-carboxamide  (cytosol)
   Genes: 406558.6.1517_12.peg

5. Glutamine Phosphoribosyldiphosphate Amidotransferase, EC 2.4.2.14
   L-glutamine + H2O + 5-Phospho-alpha-D-ribose 1-diphosphate => L-glutamate + Diphosphate + 5-Phospho-beta-D-ribosylamine  (cytosol)
   Genes: 406558.6.1513.peg

6. phosphoribosylglycinamide synthetase, EC 6.3.4.13
   ATP + Glycine + 5-Phospho-beta-D-ribosylamine => ADP + N1-(5-Phospho-D-ribosyl)glycinamide + H+ + phosphate  (cytosol)
   Genes: 406558.6.1518.peg

7. phosphoribosylglycinamide formyltransferase, irreversible, EC 2.1.2.2
   10-Formyltetrahydrofolate + N1-(5-Phospho-D-ribosyl)glycinamide => N2-Formyl-N1-(5-phospho-D-ribosyl)glycinamide + H+ + 5,6,7,8-Tetrahydrofolate  (cytosol)
   Genes: 406558.6.1515_3.peg

8. Phosphoribosylformylglycinamidine Synthase, EC 6.3.5.3
   ATP + N2-Formyl-N1-(5-phospho-D-ribosyl)glycinamide + L-glutamine + H2O => ADP + 2-(Formamido)-N1-(5-phospho-D-ribosyl)acetamidine + L-glutamate + H+ + phosphate  (cytosol)
   Genes: 406558.6.1511_5_6.peg or 406558.6.1511_5_6.peg or 406558.6.1512_5_6.peg or 406558.6.1512_5_6.peg

9. phosphoribosylaminoimidazole synthase, EC 6.3.3.1
   ATP + 2-(Formamido)-N1-(5-phospho-D-ribosyl)acetamidine => ADP + 5-amino-1-(5-phospho-D-ribosyl)imidazole + 2 H+ + phosphate  (cytosol)
   Genes: 406558.6.1514_8.peg

10. Phosphoribosylaminoimidazole carboxylase, EC 4.1.1.21
   5-amino-1-(5-phospho-D-ribosyl)imidazole + ATP + Bicarbonate => 5-amino-1-(5-phospho-D-ribosyl)imidazole-4-carboxylate + ADP + H+ + phosphate  (cytosol)
   Genes: 406558.6.1521_9.peg

11. phosphoribosylaminoimidazolesuccinocarboxamide synthase, EC 6.3.2.6
   5-amino-1-(5-phospho-D-ribosyl)imidazole-4-carboxylate + L-aspartate + ATP => (S)-2-[5-Amino-1-(5-phospho-D-ribosyl)imidazole-4-carboxamido]succinate + ADP + H+ + phosphate  (cytosol)
   Genes: 406558.6.1510_10.peg

Subsystem: Purine synthesis